Biosynthesis of siderophore group nonribosomal peptides - Stenotrophomonas sp. MYb57
KEGG pathway stem01053
Organism: Stenotrophomonas sp. MYb57 (Prokaryotes > Bacteria > other Gammaproteobacteria > Stenotrophomonas)
Projected from a reference pathway through KEGG orthologs, so not all of it need apply to this organism.
Class: Metabolism > Metabolism of terpenoids and polyketides

Reactions
* Chorismate <=> Isochorismate (R01717, EC 5.4.4.2). Catalysed by isochorismate synthase: CLM74_12445.
* Isochorismate => (2S,3S)-2,3-Dihydro-2,3-dihydroxybenzoate. Isochorismate + H2O <=> (2S,3S)-2,3-Dihydro-2,3-dihydroxybenzoate + Pyruvate (R03037, EC 3.3.2.1). Catalysed by bifunctional isochorismate lyase / aryl carrier protein: CLM74_12435.
* (2S,3S)-2,3-Dihydro-2,3-dihydroxybenzoate => 2,3-Dihydroxybenzoate. (2S,3S)-2,3-Dihydro-2,3-dihydroxybenzoate + NAD+ <=> 2,3-Dihydroxybenzoate + NADH + H+ (R01505, EC 1.3.1.28). Catalysed by 2,3-dihydro-2,3-dihydroxybenzoate dehydrogenase: CLM74_12420.
* 2,3-Dihydroxybenzoate => Enterochelin. 6 ATP + 3 2,3-Dihydroxybenzoate + 3 L-Serine <=> Enterochelin + 6 AMP + 6 Diphosphate (R07644, EC 6.3.2.14). Catalysed by bifunctional isochorismate lyase / aryl carrier protein: CLM74_12435; 2,3-dihydroxybenzoate---[aryl-carrier protein] ligase: entE (CLM74_12440); L-serine---[L-seryl-carrier protein] ligase: CLM74_12425.
